One subsystem of Lactobacillus siliginis strain DSM 22696 (Tjmoutinho/Lactobacillus), a genome-scale metabolic model of Furfurilactobacillus siliginis: 8 reactions and 6 genes.
The model file names no subsystems; reactions are grouped by the subsystem or pathway that their identifiers have in BiGG, VMH, KEGG or MetaCyc, so a group may be only a fragment of its pathway.

1. D-ribulose 5-phosphate formate-lyase (L-3,4-dihydroxybutan-2-one 4-phosphate-forming), EC 4.1.99.12
   D-Ribulose5-phosphate → Formate + H+ + 3-4-dihydroxy-2-butanone4-phosphate  (cytosol)
   Genes: 348151_._3_._peg_._190 and 348151_._3_._peg_._190

2. 5-amino-6-(D-ribitylamino)uracil butanedionetransferase, EC 2.5.1.78
   4--1-D-Ribitylamino-5-aminouracil + 3-4-dihydroxy-2-butanone4-phosphate ⇌ 2 H2O + Phosphate + H+ + 6-7-Dimethyl-8--1-D-ribityllumazine  (cytosol)
   Genes: 348151_._3_._peg_._189

3. 6,7-Dimethyl-8-(1-D-ribityl)lumazine:6,7-dimethyl-8-(1-D-ribityl)lumazine 2,3-butanediyltransferase, EC 2.5.1.9
   H+ + 2 6-7-Dimethyl-8--1-D-ribityllumazine → Riboflavin + 4--1-D-Ribitylamino-5-aminouracil  (cytosol)
   Genes: 348151_._3_._peg_._191

4. ATP:riboflavin 5'-phosphotransferase, EC 2.7.1.26
   ATP + Riboflavin ⇌ ADP + FMN + H+  (cytosol)
   Genes: 348151_._3_._peg_._2059 and 348151_._3_._peg_._2059

5. ATP:FMN adenylyltransferase, EC 2.7.7.2
   ATP + FMN → PPi + FAD  (cytosol)
   Genes: 348151_._3_._peg_._2059 and 348151_._3_._peg_._2059

6. GTP 7,8-8,9-dihydrolase (diphosphate-forming), EC 3.5.4.25
   3 H2O + GTP → PPi + Formate + 3 H+ + 2,5-Diamino-6-(5'-phosphoribosylamino)-4-pyrimidineone  (cytosol)
   Genes: 348151_._3_._peg_._190

7. 2,5-Diamino-6-hydroxy-4-(5-phosphoribosylamino)-pyrimidine 2-aminohydrolase, EC 3.5.4.26
   H2O + H+ + 2,5-Diamino-6-(5'-phosphoribosylamino)-4-pyrimidineone → NH3 + 5-Amino-6--5-phosphoribosylaminouracil  (cytosol)
   Genes: (348151_._3_._peg_._192 or 348151_._3_._peg_._193) and (348151_._3_._peg_._192 or 348151_._3_._peg_._193)

8. 5-amino-6-(5-phosphoribitylamino)uracil:NADP+ 1'-oxidoreductase, EC 1.1.1.193
   NADP + 5-Amino-6--5-phosphoribitylaminouracil ⇌ NADPH + H+ + 5-Amino-6--5-phosphoribosylaminouracil  (cytosol)
   Genes: (348151_._3_._peg_._192 or 348151_._3_._peg_._193) or (348151_._3_._peg_._192 or 348151_._3_._peg_._193)

Genes: 348151_._3_._peg_._190, 348151_._3_._peg_._2059, 348151_._3_._peg_._189, 348151_._3_._peg_._191, 348151_._3_._peg_._192, 348151_._3_._peg_._193

Subsystem: Riboflavin metabolism